# Cardiolipin Biosynthesis CL(22:6(4Z,7Z,10Z,13Z,16Z,19Z)/18:2(9Z,12Z)/20:4(5Z,8Z,11Z,14Z)/20:2(11Z,14Z)) (SMP0243717)

Organism: Homo sapiens
Category: Metabolite Pathway / Metabolic

## Summary
Cardiolipin (CL) is an important component of the inner mitochondrial membrane where it constitutes about 20% of the total lipid composition. It is essential for the optimal function of numerous enzymes that are involved in mitochondrial energy metabolism (Wikipedia). Cardiolipin biosynthesis occurs mainly in the mitochondria, but there also exists an alternative synthesis route for CDP-diacylglycerol that takes place in the endoplasmic reticulum. This second route may supplement this pathway. All membrane-localized enzymes are coloured dark green in the image. First, dihydroxyacetone phosphate (or glycerone phosphate) from glycolysis is used by the cytosolic enzyme glycerol-3-phosphate dehydrogenase [NAD(+)] to synthesize sn-glycerol 3-phosphate. Second, the mitochondrial outer membrane enzyme glycerol-3-phosphate acyltransferase esterifies an acyl-group to the sn-1 position of sn-glycerol 3-phosphate to form 1-acyl-sn-glycerol 3-phosphate (lysophosphatidic acid or LPA). Third, the enzyme 1-acyl-sn-glycerol-3-phosphate acyltransferase converts LPA into phosphatidic acid (PA or 1,2-diacyl-sn-glycerol 3-phosphate) by esterifying an acyl-group to the sn-2 position of the glycerol backbone. PA is then transferred to the inner mitochondrial membrane to continue cardiolipin synthesis. Fourth, magnesium-dependent phosphatidate cytidylyltransferase catalyzes the conversion of PA into CDP-diacylglycerol. Fifth, CDP-diacylglycerol--glycerol-3-phosphate 3-phosphatidyltransferase synthesizes phosphatidylglycerophosphate (PGP). Sixth, phosphatidylglycerophosphatase and protein-tyrosine phosphatase dephosphorylates PGP to form phosphatidylglycerol (PG). Last, cardiolipin synthase catalyzes the synthesis of cardiolipin by transferring a phosphatidyl group from a second CDP-diacylglycerol to PG. It requires a divalent metal cation cofactor.

## Proteins
Glycerol-3-phosphate dehydrogenase [NAD(+)], cytoplasmic (GPD1, P21695); 1-Acyl-sn-glycerol-3-phosphate acyltransferase epsilon (AGPAT5, Q9NUQ2); Phosphatidate cytidylyltransferase 2 (CDS2, O95674); CDP-diacylglycerol--glycerol-3-phosphate 3-phosphatidyltransferase, mitochondrial (PGS1, Q32NB8); Phosphatidylglycerophosphatase and protein-tyrosine phosphatase 1 (PTPMT1, Q8WUK0); Cardiolipin synthase (CRLS1, Q9UJA2); Glycerol-3-phosphate acyltransferase

## Genes in the diagram
GPAM

## Metabolites
CDP-DG(20:4(5Z,8Z,11Z,14Z)/20:2(11Z,14Z)); CDP-DG(22:6(4Z,7Z,10Z,13Z,16Z,19Z)/18:2(9Z,12Z)); Coenzyme A; Cytidine monophosphate; Cytidine triphosphate; Dihydroxyacetone phosphate; Docosahexaenoyl-CoA; Glycerol 3-phosphate; Hydrogen Ion; Linoleoyl-CoA; LysoPA(22:6(4Z,7Z,10Z,13Z,16Z,19Z)/0:0); NAD; NADH; PA(22:6(4Z,7Z,10Z,13Z,16Z,19Z)/18:2(9Z,12Z)); PG(16:0/16:0); PGP(22:6(4Z,7Z,10Z,13Z,16Z,19Z)/18:2(9Z,12Z)); Phosphate; Pyrophosphate; Water

## Reactions among these elements
1. Dihydroxyacetone phosphate + NADH => Glycerol 3-phosphate + NAD; enzyme: Glycerol-3-phosphate dehydrogenase [NAD(+)], cytoplasmic (GPD1)
2. Docosahexaenoyl-CoA + Glycerol 3-phosphate => Coenzyme A + LysoPA(22:6(4Z,7Z,10Z,13Z,16Z,19Z)/0:0); enzyme: Glycerol-3-phosphate acyltransferase (GPAM)
3. LysoPA(22:6(4Z,7Z,10Z,13Z,16Z,19Z)/0:0) + Linoleoyl-CoA => PA(22:6(4Z,7Z,10Z,13Z,16Z,19Z)/18:2(9Z,12Z)) + Coenzyme A; enzyme: 1-Acyl-sn-glycerol-3-phosphate acyltransferase epsilon (AGPAT5)
4. Cytidine triphosphate + PA(22:6(4Z,7Z,10Z,13Z,16Z,19Z)/18:2(9Z,12Z)) => Pyrophosphate + CDP-DG(22:6(4Z,7Z,10Z,13Z,16Z,19Z)/18:2(9Z,12Z)); enzyme: Phosphatidate cytidylyltransferase 2 (CDS2)
5. CDP-DG(22:6(4Z,7Z,10Z,13Z,16Z,19Z)/18:2(9Z,12Z)) + Glycerol 3-phosphate => PGP(22:6(4Z,7Z,10Z,13Z,16Z,19Z)/18:2(9Z,12Z)) + Cytidine monophosphate; enzyme: CDP-diacylglycerol--glycerol-3-phosphate 3-phosphatidyltransferase, mitochondrial (PGS1)

## References
PMID 16678169, PMID 21173190, PMID 22409430, PMID 18238778, PMID 16460752, PMID 24549054, PMID 7772607, PMID 14702039, PMID 17974005